recon2 (opencobra/cobratoolbox): Chondroitin sulfate degradation
Organism: an organism or community that the file does not name
44 reactions and 10 genes.

1. chondroitin sulfate A proteoglycan protease, lysosome (endosome) (CSAPASEly)
   chondroitin sulfate A (GalNAc4S-GlcA) proteoglycan + H2O => protein-linked serine residue (glycosaminoglycan attachment site) + chondroitin sulfate A (GalNAc4S-GlcA), free chain  (lysosome)

2. beta-N-acetylhexosaminidase A, lysosomal (NACHEXA1ly)
   chondroitin sulfate A (GalNAc4S-GlcA), free chain + 2 H2O => N-acetyl-D-galactosamine + chondroitin sulfate A (GalNAc4S-GlcA), degradation product 2 + H+ + sulfate  (lysosome)
   Genes: (HGNC:4878 and HGNC:4879) or HGNC:4878

3. beta-glucuronidase, lysosomal (GLCAASE4ly)
   chondroitin sulfate A (GalNAc4S-GlcA), degradation product 2 + H2O => chondroitin sulfate A (GalNAc4S-GlcA), degradation product 3 + D-glucuronate  (lysosome)
   Genes: HGNC:4696

4. N-acetylgalactosamine-4-sulfatase, lysosomal (S4TASE2ly)
   chondroitin sulfate A (GalNAc4S-GlcA), degradation product 3 + H2O <=> chondroitin sulfate A (GalNAc4S-GlcA), degradation product 4 + H+ + sulfate  (lysosome)
   Genes: HGNC:714

5. beta-N-acetylhexosaminidase, lysosomal (NACHEX2ly)
   chondroitin sulfate A (GalNAc4S-GlcA), degradation product 4 + H2O => N-acetyl-D-galactosamine + chondroitin sulfate A (GalNAc4S-GlcA), degradation product 5  (lysosome)
   Genes: (HGNC:4878 and HGNC:4879) or HGNC:4878 or HGNC:4879

6. degradation of proteoglycan linkage region, lysosomal (LINKDEG2ly)
   chondroitin sulfate A (GalNAc4S-GlcA), degradation product 5 + 4 H2O => 2 D-galactose + D-glucuronate + H+ + sulfate + aldehydo-D-xylose  (lysosome)

7. N-acetylgalactosamine-4-sulfatase, lysosomal (S4TASE1ly)
   chondroitin sulfate A (GalNAc4S-GlcA), free chain + H2O <=> chondroitin sulfate A (GalNAc4S-GlcA), degradation product 1 + H+ + sulfate  (lysosome)
   Genes: HGNC:714

8. beta-N-acetylhexosaminidase, lysosomal (NACHEX1ly)
   chondroitin sulfate A (GalNAc4S-GlcA), degradation product 1 + H2O => N-acetyl-D-galactosamine + chondroitin sulfate A (GalNAc4S-GlcA), degradation product 2  (lysosome)
   Genes: (HGNC:4878 and HGNC:4879) or HGNC:4878 or HGNC:4879

9. N-acetylgalactosamine-4-sulfatase, lysosomal (S4TASE3ly)
   chondroitin sulfate B / dermatan sulfate (IdoA2S-GalNAc4S), free chain + H2O <=> chondroitin sulfate B / dermatan sulfate (IdoA2S-GalNAc4S), degradation product 1 + H+ + sulfate  (lysosome)
   Genes: HGNC:714

10. beta-N-acetylhexosaminidase, lysosomal (NACHEX3ly)
   chondroitin sulfate B / dermatan sulfate (IdoA2S-GalNAc4S), degradation product 1 + H2O => N-acetyl-D-galactosamine + chondroitin sulfate B / dermatan sulfate (IdoA2S-GalNAc4S), degradation product 2  (lysosome)
   Genes: (HGNC:4878 and HGNC:4879) or HGNC:4878 or HGNC:4879

11. iduronate-2-sulfatase, lysosomal (S2TASE3ly)
   chondroitin sulfate B / dermatan sulfate (IdoA2S-GalNAc4S), degradation product 2 + H2O => chondroitin sulfate B / dermatan sulfate (IdoA2S-GalNAc4S), degradation product 3 + H+ + sulfate  (lysosome)
   Genes: HGNC:5389

12. alpha-L-iduronidase, lysosomal (IDOAASE4ly)
   chondroitin sulfate B / dermatan sulfate (IdoA2S-GalNAc4S), degradation product 3 + H2O => chondroitin sulfate A (GalNAc4S-GlcA), degradation product 3 + aldehydo-L-iduronate  (lysosome)
   Genes: HGNC:5391

13. N-acetylgalactosamine-4-sulfatase, lysosomal (S4TASE4ly)
   chondroitin sulfate E (GalNAc4,6diS-GlcA), free chain + H2O <=> chondroitin sulfate E (GalNAc4,6diS-GlcA), degradation product 1 + H+ + sulfate  (lysosome)
   Genes: HGNC:714

14. N-acetylgalactosamine-6-sulfatase, lysosomal (S6TASE8ly)
   chondroitin sulfate E (GalNAc4,6diS-GlcA), degradation product 1 + H2O <=> chondroitin sulfate E (GalNAc4,6diS-GlcA), degradation product 2 + H+ + sulfate  (lysosome)
   Genes: HGNC:4122 and HGNC:4298 and HGNC:7758 and HGNC:9251

15. beta-N-acetylhexosaminidase, lysosomal (NACHEX8ly)
   chondroitin sulfate E (GalNAc4,6diS-GlcA), degradation product 2 + H2O => N-acetyl-D-galactosamine + chondroitin sulfate E (GalNAc4,6diS-GlcA), degradation product 3  (lysosome)
   Genes: (HGNC:4878 and HGNC:4879) or HGNC:4878 or HGNC:4879

16. beta-glucuronidase, lysosomal (GLCAASE7ly)
   chondroitin sulfate E (GalNAc4,6diS-GlcA), degradation product 3 + H2O => chondroitin sulfate E (GalNAc4,6diS-GlcA), degradation product 4 + D-glucuronate  (lysosome)
   Genes: HGNC:4696

17. beta-N-acetylhexosaminidase A, lysosomal (NACHEXA8ly)
   chondroitin sulfate E (GalNAc4,6diS-GlcA), degradation product 4 + 3 H2O => N-acetyl-D-galactosamine + chondroitin sulfate E (GalNAc4,6diS-GlcA), degradation product 7 + 2 H+ + 2 sulfate  (lysosome)
   Genes: (HGNC:4878 and HGNC:4879) or HGNC:4878

18. degradation of proteoglycan linkage region, lysosomal (LINKDEG4ly)
   chondroitin sulfate E (GalNAc4,6diS-GlcA), degradation product 7 + 5 H2O => 2 D-galactose + D-glucuronate + 2 H+ + 2 sulfate + aldehydo-D-xylose  (lysosome)

19. N-acetylgalactosamine-4-sulfatase, lysosomal (S4TASE5ly)
   chondroitin sulfate E (GalNAc4,6diS-GlcA), degradation product 4 + H2O <=> chondroitin sulfate E (GalNAc4,6diS-GlcA), degradation product 5 + H+ + sulfate  (lysosome)
   Genes: HGNC:714

20. N-acetylgalactosamine-6-sulfatase, lysosomal (S6TASE9ly)
   chondroitin sulfate E (GalNAc4,6diS-GlcA), degradation product 5 + H2O <=> chondroitin sulfate E (GalNAc4,6diS-GlcA), degradation product 6 + H+ + sulfate  (lysosome)
   Genes: HGNC:4122 and HGNC:4298 and HGNC:7758 and HGNC:9251

21. beta-N-acetylhexosaminidase, lysosomal (NACHEX9ly)
   chondroitin sulfate E (GalNAc4,6diS-GlcA), degradation product 6 + H2O => N-acetyl-D-galactosamine + chondroitin sulfate E (GalNAc4,6diS-GlcA), degradation product 7  (lysosome)
   Genes: (HGNC:4878 and HGNC:4879) or HGNC:4878 or HGNC:4879

22. N-acetylgalactosamine-6-sulfatase, lysosomal (S6TASE4ly)
   chondroitin sulfate C (GalNAc6S-GlcA), free chain + H2O <=> chondroitin sulfate C (GalNAc6S-GlcA), degradation product 1 + H+ + sulfate  (lysosome)
   Genes: HGNC:4122 and HGNC:4298 and HGNC:7758 and HGNC:9251

23. beta-N-acetylhexosaminidase, lysosomal (NACHEX4ly)
   chondroitin sulfate C (GalNAc6S-GlcA), degradation product 1 + H2O => N-acetyl-D-galactosamine + chondroitin sulfate C (GalNAc6S-GlcA), degradation product 2  (lysosome)
   Genes: (HGNC:4878 and HGNC:4879) or HGNC:4878 or HGNC:4879

24. beta-glucuronidase, lysosomal (GLCAASE5ly)
   chondroitin sulfate C (GalNAc6S-GlcA), degradation product 2 + H2O => chondroitin sulfate C (GalNAc6S-GlcA), degradation product 3 + D-glucuronate  (lysosome)
   Genes: HGNC:4696

25. beta-N-acetylhexosaminidase A, lysosomal (NACHEXA4ly)
   chondroitin sulfate C (GalNAc6S-GlcA), degradation product 3 + 2 H2O => N-acetyl-D-galactosamine + chondroitin sulfate C (GalNAc6S-GlcA), degradation product 5 + H+ + sulfate  (lysosome)
   Genes: (HGNC:4878 and HGNC:4879) or HGNC:4878

26. degradation of proteoglycan linkage region, lysosomal (LINKDEG3ly)
   chondroitin sulfate C (GalNAc6S-GlcA), degradation product 5 + 4 H2O => 2 D-galactose + D-glucuronate + H+ + sulfate + aldehydo-D-xylose  (lysosome)

27. N-acetylgalactosamine-6-sulfatase, lysosomal (S6TASE5ly)
   chondroitin sulfate C (GalNAc6S-GlcA), degradation product 3 + H2O <=> chondroitin sulfate C (GalNAc6S-GlcA), degradation product 4 + H+ + sulfate  (lysosome)
   Genes: HGNC:4122 and HGNC:4298 and HGNC:7758 and HGNC:9251

28. beta-N-acetylhexosaminidase, lysosomal (NACHEX5ly)
   chondroitin sulfate C (GalNAc6S-GlcA), degradation product 4 + H2O => N-acetyl-D-galactosamine + chondroitin sulfate C (GalNAc6S-GlcA), degradation product 5  (lysosome)
   Genes: (HGNC:4878 and HGNC:4879) or HGNC:4878 or HGNC:4879

29. N-acetylgalactosamine-6-sulfatase, lysosomal (S6TASE6ly)
   chondroitin sulfate D (GlcNAc6S-GlcA2S), free chain + H2O <=> chondroitin sulfate D (GlcNAc6S-GlcA2S), degradation product 1 + H+ + sulfate  (lysosome)
   Genes: HGNC:4122 and HGNC:4298 and HGNC:7758 and HGNC:9251

30. beta-N-acetylhexosaminidase, lysosomal (NACHEX6ly)
   chondroitin sulfate D (GlcNAc6S-GlcA2S), degradation product 1 + H2O => N-acetyl-D-galactosamine + chondroitin sulfate D (GlcNAc6S-GlcA2S), degradation product 2  (lysosome)
   Genes: (HGNC:4878 and HGNC:4879) or HGNC:4878 or HGNC:4879

31. glucuronate-2-sulfatase, lysosomal (S2TASE4ly)
   chondroitin sulfate D (GlcNAc6S-GlcA2S), degradation product 2 + H2O => chondroitin sulfate D (GlcNAc6S-GlcA2S), degradation product 3 + H+ + sulfate  (lysosome)

32. beta-glucuronidase, lysosomal (GLCAASE6ly)
   chondroitin sulfate D (GlcNAc6S-GlcA2S), degradation product 3 + H2O => chondroitin sulfate D (GlcNAc6S-GlcA2S), degradation product 4 + D-glucuronate  (lysosome)
   Genes: HGNC:4696

33. beta-N-acetylhexosaminidase A, lysosomal (NACHEXA6ly)
   chondroitin sulfate D (GlcNAc6S-GlcA2S), degradation product 4 + 2 H2O => N-acetyl-D-galactosamine + chondroitin sulfate D (GlcNAc6S-GlcA2S), degradation product 6 + H+ + sulfate  (lysosome)
   Genes: (HGNC:4878 and HGNC:4879) or HGNC:4878

34. glucuronate-2-sulfatase, lysosomal (S2TASE5ly)
   chondroitin sulfate D (GlcNAc6S-GlcA2S), degradation product 6 + H2O => chondroitin sulfate C (GalNAc6S-GlcA), degradation product 5 + H+ + sulfate  (lysosome)

35. N-acetylgalactosamine-6-sulfatase, lysosomal (S6TASE7ly)
   chondroitin sulfate D (GlcNAc6S-GlcA2S), degradation product 4 + H2O <=> chondroitin sulfate D (GlcNAc6S-GlcA2S), degradation product 5 + H+ + sulfate  (lysosome)
   Genes: HGNC:4122 and HGNC:4298 and HGNC:7758 and HGNC:9251

36. beta-N-acetylhexosaminidase, lysosomal (NACHEX7ly)
   chondroitin sulfate D (GlcNAc6S-GlcA2S), degradation product 5 + H2O => N-acetyl-D-galactosamine + chondroitin sulfate D (GlcNAc6S-GlcA2S), degradation product 6  (lysosome)
   Genes: (HGNC:4878 and HGNC:4879) or HGNC:4878 or HGNC:4879

37. chondroitin sulfate B proteoglycan protease, lysosome (endosome) (CSBPASEly)
   chondroitin sulfate B / dermatan sulfate (IdoA2S-GalNAc4S) proteoglycan + H2O => protein-linked serine residue (glycosaminoglycan attachment site) + chondroitin sulfate B / dermatan sulfate (IdoA2S-GalNAc4S), free chain  (lysosome)

38. beta-N-acetylhexosaminidase A, lysosomal (NACHEXA2ly)
   chondroitin sulfate B / dermatan sulfate (IdoA2S-GalNAc4S), free chain + 2 H2O => N-acetyl-D-galactosamine + chondroitin sulfate B / dermatan sulfate (IdoA2S-GalNAc4S), degradation product 2 + H+ + sulfate  (lysosome)
   Genes: (HGNC:4878 and HGNC:4879) or HGNC:4878

39. chondroitin sulfate C proteoglycan protease, lysosome (endosome) (CSCPASEly)
   chondroitin sulfate C (GalNAc6S-GlcA) proteoglycan + H2O => protein-linked serine residue (glycosaminoglycan attachment site) + chondroitin sulfate C (GalNAc6S-GlcA), free chain  (lysosome)

40. beta-N-acetylhexosaminidase A, lysosomal (NACHEXA3ly)
   chondroitin sulfate C (GalNAc6S-GlcA), free chain + 2 H2O => N-acetyl-D-galactosamine + chondroitin sulfate C (GalNAc6S-GlcA), degradation product 2 + H+ + sulfate  (lysosome)
   Genes: (HGNC:4878 and HGNC:4879) or HGNC:4878

41. chondroitin sulfate D proteoglycan protease, lysosome (endosome) (CSDPASEly)
   chondroitin sulfate D (GlcNAc6S-GlcA2S) proteoglycan + H2O => protein-linked serine residue (glycosaminoglycan attachment site) + chondroitin sulfate D (GlcNAc6S-GlcA2S), free chain  (lysosome)

42. beta-N-acetylhexosaminidase A, lysosomal (NACHEXA5ly)
   chondroitin sulfate D (GlcNAc6S-GlcA2S), free chain + 2 H2O => N-acetyl-D-galactosamine + chondroitin sulfate D (GlcNAc6S-GlcA2S), degradation product 2 + H+ + sulfate  (lysosome)
   Genes: (HGNC:4878 and HGNC:4879) or HGNC:4878

43. chondroitin sulfate E proteoglycan protease, lysosome (endosome) (CSEPASEly)
   chondroitin sulfate E (GalNAc4,6diS-GlcA) proteoglycan + H2O => protein-linked serine residue (glycosaminoglycan attachment site) + chondroitin sulfate E (GalNAc4,6diS-GlcA), free chain  (lysosome)

44. beta-N-acetylhexosaminidase A, lysosomal (NACHEXA7ly)
   chondroitin sulfate E (GalNAc4,6diS-GlcA), free chain + 3 H2O => N-acetyl-D-galactosamine + chondroitin sulfate E (GalNAc4,6diS-GlcA), degradation product 3 + 2 H+ + 2 sulfate  (lysosome)
   Genes: (HGNC:4878 and HGNC:4879) or HGNC:4878

Genes: HGNC:4696, HGNC:5391, HGNC:4878, HGNC:4879, HGNC:5389, HGNC:714, HGNC:4122, HGNC:4298, HGNC:7758, HGNC:9251